A KEGG organism pathway
Organism: Acinetobacter sp. A1-4-2 (Prokaryotes > Bacteria > other Gammaproteobacteria > Acinetobacter)
The steps and any description are KEGG's general ones. This genome's genes are matched to them by orthology.
Only part of this genome's gene assignments is listed here.

[Genes]
ribA (ABJ384_01805): GTP cyclohydrolase II [K01497; EC 3.5.4.25]
ribA (ABJ384_14865): GTP cyclohydrolase II [K01497; EC 3.5.4.25]
trpE (ABJ384_01160): anthranilate synthase component I [K01657; EC 4.1.3.27]
secE (ABJ384_01195): preprotein translocase subunit SecE [K03073]
secG (ABJ384_13360): preprotein translocase subunit SecG [K03075]
secY (ABJ384_02030): preprotein translocase subunit SecY [K03076]
ftsY (ABJ384_06980): fused signal recognition particle receptor [K03110]
yajC (ABJ384_02675): preprotein translocase subunit YajC [K03210]
yidC (ABJ384_14585): YidC/Oxa1 family membrane protein insertase [K03217]
ribD (ABJ384_13615): diaminohydroxyphosphoribosylaminopyrimidine deaminase / 5-amino-6-(5-phosphoribosylamino)uracil reductase [K11752; EC 3.5.4.26, 1.1.1.193]

The pathway described above: Quorum sensing - Acinetobacter sp. A1-4-2
KEGG pathway acaz02024
Class: Cellular Processes > Cellular community - prokaryotes
